The Consensus Genome-Scale Metabolic Model of Yeast (hongzhonglu/digital_cell_course): Oxidative phosphorylation
Organism: Saccharomyces cerevisiae S288C
12 reactions and 55 genes.

1. ATP synthase (r_0226), EC 3.6.3.14
   ADP [mitochondrion] + 3 H+ [cytoplasm] + phosphate [mitochondrion] -> ATP [mitochondrion] + 2 H+ [mitochondrion] + H2O [mitochondrion]
   Genes: ATP8 and ATP6 and OLI1 and ATP1 and ATP3 and ATP16 and ATP5 and ATP17 and ATP2 and ATP7 and ATP14 and ATP18 and ATP4 and ATP15 and TIM11 and ATP20 and ATP19
   Evidence: PMID 6223276, 10576729

2. inorganic diphosphatase (r_0568), EC 3.6.1.1
   diphosphate + H2O -> H+ + 2 phosphate  (cytoplasm)
   Genes: IPP1
   Evidence: PMID 8224193

3. NADH dehydrogenase, cytosolic/mitochondrial (r_0770), EC 1.6.5.9
   H+ [cytoplasm] + NADH [cytoplasm] + ubiquinone-6 [mitochondrion] -> NAD [cytoplasm] + ubiquinol-6 [mitochondrion]
   Genes: NDE2 or NDE1
   Evidence: PMID 9733747

4. NADH:ubiquinone oxidoreductase (r_0773), EC 1.6.5.9
   H+ + NADH + ubiquinone-6 -> NAD + ubiquinol-6  (mitochondrion)
   Genes: NDI1

5. polyphosphate polymerase, c (r_4722), EC 2.7.4.1
   2 ATP [cytoplasm] + H2O [cytoplasm] -> 2 ADP [cytoplasm] + H+ [cytoplasm] + polyphosphate [vacuole]
   Genes: VTC4
   Note: Volatile esters and polyphosphate curation (PR #337)

6. polyphosphate phosphohydrolase, v (r_4723), EC 3.6.1.10, 3.6.1.11
   H2O + polyphosphate <-> H+ + 2 phosphate  (vacuole)
   Genes: PPX1 or PPN1
   Note: Volatile esters and polyphosphate curation (PR #337)

7. polyphosphate phosphohydrolase, m (r_4724), EC 3.6.1.10, 3.6.1.11
   H2O + polyphosphate <-> H+ + 2 phosphate  (mitochondrion)
   Genes: PPX1 or PPN1
   Note: Volatile esters and polyphosphate curation (PR #337)

8. polyphosphate phosphohydrolase, n (r_4725), EC 3.6.1.10, 3.6.1.11
   H2O + polyphosphate <-> H+ + 2 phosphate  (nucleus)
   Genes: PPX1 or PPN1
   Note: Volatile esters and polyphosphate curation (PR #337)

9. ferrocytochrome-c:hydrogen-peroxide oxidoreductase (r_0437), EC 1.11.1.5
   2 ferrocytochrome c + hydrogen peroxide -> 2 ferricytochrome c + 2 H2O  (mitochondrion)
   Genes: (CYC7 and CCP1) or (CYC1 and CCP1)
   Note: MetaNetX ID curated (PR #220)

10. ubiquinol:ferricytochrome c reductase (r_0439), EC 1.10.2.2
   2 ferricytochrome c [mitochondrion] + 1.266 H+ [mitochondrion] + ubiquinol-6 [mitochondrion] -> 2 ferrocytochrome c [mitochondrion] + 2.532 H+ [cytoplasm] + ubiquinone-6 [mitochondrion]
   Genes: (COB and COR1 and QCR7 and RIP1 and CYC7 and QCR6 and QCR9 and QCR10 and QCR8 and CYT1 and QCR2) or (COB and COR1 and QCR7 and RIP1 and QCR6 and QCR9 and QCR10 and QCR8 and CYC1 and CYT1 and QCR2)

11. ferrocytochrome-c:oxygen oxidoreductase (r_0438), EC 1.9.3.1
   ferrocytochrome c [mitochondrion] + 1.266 H+ [mitochondrion] + 0.25 oxygen [mitochondrion] -> ferricytochrome c [mitochondrion] + 0.633 H+ [cytoplasm] + 0.5 H2O [mitochondrion]
   Genes: (COX1 and COX2 and COX3 and COX9 and CYC7 and COX4 and COX13 and COX6 and COX5B and COX12 and COX8 and COX7) or (COX1 and COX2 and COX3 and COX9 and CYC7 and COX4 and COX13 and COX6 and COX12 and COX8 and COX7 and COX5A) or (COX1 and COX2 and COX3 and COX9 and COX4 and COX13 and COX6 and COX5B and CYC1 and COX12 and COX8 and COX7) or (COX1 and COX2 and COX3 and COX9 and COX4 and COX13 and COX6 and CYC1 and COX12 and COX8 and COX7 and COX5A) or (COX1 and COX2 and COX3 and COX9 and COX23 and COX20 and COX18 and COX16 and COX11 and COX19)
   Evidence: PMID 21964735
   Note: MetaNetX ID curated (PR #220)

12. thiosulfate:ferricytochrome-c oxidoreductase (r_4382), EC 1.8.2.2
   2 ferricytochrome c [mitochondrion] + 2 thiosulfate [cytoplasm] <-> 2 ferrocytochrome c [mitochondrion] + tetrathionate [cytoplasm]
   Note: added after the Biolog update (PR #149); R00029;tetrathionate_S Source | MetaNetX ID curated (PR #220) | KEGG ID curated (PR #220) | model.S(2597,3743) curated (PR #222) | model.S(2598,3743) curated (PR #222)

Genes: ATP8, ATP6, OLI1, ATP1, ATP3, ATP16, ATP5, ATP17, ATP2, ATP7, ATP14, ATP18, ATP4, ATP15, TIM11, ATP20, ATP19, CYC7, CCP1, CYC1, COX1, COX2, COX3, COX9, COX4, COX13, COX6, COX5B, COX12, COX8, COX7, COX5A, COX23, COX20, COX18, COX16, COX11, COX19, COB, COR1, QCR7, RIP1, QCR6, QCR9, QCR10, QCR8, CYT1, QCR2, IPP1, NDE2, NDE1, NDI1, VTC4, PPX1, PPN1